Lipopolysaccharide biosynthesis in Fusobacterium necrophorum subsp. funduliforme
Subsystem of 143387.63 (emmamglass/PATHGENN), a genome-scale metabolic model of Fusobacterium necrophorum subsp. funduliforme. It holds 19 reactions and 23 genes.
The model file names no subsystems; reactions are grouped by the subsystem or pathway that their identifiers have in BiGG, VMH, KEGG or MetaCyc, so a group may be only a fragment of its pathway.
The model names genes by KEGG entries, such as hmc:HYPMC_2860. These are probably homologs, not this organism's own genes.

1. Udp-2,3-Bis(3-Hydroxytetradecanoyl)Glucosamine:2,3-Bis-(3-Hydroxytetradecanoyl)-Alpha-D-Glucosaminyl-1-Phosphate 2,3-Bis(3-Hydroxytetradecanoyl)-Glucosaminyltransferase (rxn03159_c), EC 2.4.1.182
   UDP-2,3-bis(3-hydroxytetradecanoyl)glucosamine + Lipid X ⇌ Lipid A disaccharide + UDP  (cytosol)
   Genes: hmc:HYPMC_2860 or fnf:BSQ88_05840 or bacc:BRDCF_p905

2. Lipid-A 4'-Kinase (rxn27286_c), EC 2.7.1.130
   ATP + Lipid A disaccharide ⇌ ADP + H+ + Lipid IV(A)  (cytosol)
   Genes: paeu:BN889_03330 or fnf:BSQ88_02585

3. Cmp-3-Deoxy-D-Manno-Oct-2-Ulosonate:Lipid Iva 3-Deoxy-D-Manno-Oct-2-Ulosonate Transferase (rxn03182_c), EC 2.4.99.12
   Lipid IV(A) + CMP-KDO ⇌ KDO-lipid IV(A) + CMP + H+  (cytosol)
   Genes: hor:Hore_18890 or hni:W911_10755 or hhl:Halha_2401 or gsb:GSUB_10415

4. Cmp-3-Deoxy-D-Manno-Oct-2-Ulosonate:(Kdo)-Lipid Iva 3-Deoxy-D-Manno-Oct-2-Ulosonate Transferase (rxn03439_c), EC 2.4.99.13
   CMP-KDO + KDO-lipid IV(A) ⇌ kdo2-lipid iva + CMP + H+  (cytosol)
   Genes: hor:Hore_18890 or hni:W911_10755 or hhl:Halha_2401 or gsb:GSUB_10415

5. LAUROYLACYLTRAN-RXN (rxn20026_c), EC 2.3.1.-, 2.3.1.241
   kdo2-lipid iva + Dodecanoyl-ACP ⇌ Lauroyl-KDO2-lipid IV(A) + ACP  (cytosol)
   Genes: fnf:BSQ88_09470

6. Endotoxin Synthesis (myristoyl transferase) (rxn06848_c), EC 2.3.1.-
   kdo2-lipid a + ACP ⇌ Lauroyl-KDO2-lipid IV(A) + Myristoyl-ACP  (cytosol)
   Genes: btrh:F543_17070

7. (R)-3-Hydroxytetradecanoly-[Acyl-Carrier-Protein]:Udp-N-Acetyl-Glucosamine 3-O-(3-Hydroxytetradecanoyl)Transferase (rxn06729_c), EC 2.3.1.129
   HMA + UDP-N-acetylglucosamine + H+ ⇌ UDP-3-O-(beta-hydroxymyristoyl)-N-acetylglucosamine + ACP  (cytosol)
   Genes: fnf:BSQ88_05850

8. LpxC deacetylase (rxn31098_c), EC 3.5.1.108
   H2O + UDP-3-O-(beta-hydroxymyristoyl)-N-acetylglucosamine ⇌ UDP-3-O-(beta-hydroxymyristoyl)-D-glucosamine + Acetate  (cytosol)
   Genes: fnf:BSQ88_05860

9. (3R)-3-Hydroxymyristoyl-[Acyl-Carrier Protein]:Udp-3-O-[(3R)-3-Hydroxymyristoyl]-Alpha-D-Glucosamine N-Acetyltransferase (rxn06723_c), EC 2.3.1.191
   UDP-2,3-bis(3-hydroxytetradecanoyl)glucosamine + ACP ⇌ UDP-3-O-(beta-hydroxymyristoyl)-D-glucosamine + HMA  (cytosol)
   Genes: fnf:BSQ88_07670

10. D-Glycero-Alpha-D-Manno-Heptose 1,7-Bisphosphate 7-Phosphohydrolase (rxn16613_c), EC 3.1.3.83
   (5R)-5-[(1R)-1-hydroxy-2-(phosphonatooxy)ethyl]-1-O-phosphonato-alpha-D-lyxopyranose + H2O ⇌ 1-O-phosphonato-D-glycero-alpha-D-manno-heptopyranose + Phosphate  (cytosol)
   Genes: fnf:BSQ88_00345

11. sedoheptulose 7-phosphate isomerase (rxn13947_c), EC 5.3.1.28
   Sedoheptulose7-phosphate ⇌ D-Glycero-D-manno-heptose7-phosphate  (cytosol)
   Genes: fnf:BSQ88_07150

12. D-glycero-D-manno-heptose 7-phosphate kinase (rxn13941_c), EC 2.7.1.167
   D-Glycero-D-manno-heptose7-phosphate + ATP ⇌ D-Glycero-D-manno-heptose1-7-bisphosphate + ADP + H+  (cytosol)
   Genes: fnf:BSQ88_08840

13. D-Glycero-Beta-D-Manno-Heptose 1,7-Bisphosphate 7-Phosphohydrolase (rxn03919_c), EC 3.1.3.82
   H2O + D-Glycero-D-manno-heptose1-7-bisphosphate ⇌ Phosphate + D-Glycero-D-manno-heptose1-phosphate  (cytosol)
   Genes: fnf:BSQ88_00345

14. D-glycero-D-manno-hepose 1-phosphate adenyltransferase (rxn13940_c), EC 2.7.7.70
   D-Glycero-D-manno-heptose1-phosphate + ATP → ADP-D-glycero-D-manno-heptose + PPi  (cytosol)
   Genes: fnf:BSQ88_08840 or fnf:BSQ88_07455

15. ADP-D-glycero-D-manno-heptose 6-epimerase (rxn03511_c), EC 5.1.3.20
   ADP-D-glycero-D-manno-heptose ⇌ ADP-L-glycero-D-manno-heptose  (cytosol)
   Genes: fnf:BSQ88_03360

16. D-glycero-alpha-D-manno-heptose 7-phosphate aldose-ketose-isomerase (rxn16611_c), EC 5.3.1.28
   Sedoheptulose7-phosphate ⇌ (5R)-5-[(1R)-1-hydroxy-2-(phosphonatooxy)ethyl]-alpha-D-lyxopyranose  (cytosol)
   Genes: fnf:BSQ88_07150

17. 2-Dehydro-3-deoxy-D-octonate-8-phosphate (rxn32365_c), EC 2.5.1.55, 4.1.2.16
   H2O + Phosphoenolpyruvate + D-Arabinose5-phosphate → Phosphate + 3-Deoxy-D-manno-octulosonate8-phosphate  (cytosol)
   Genes: fnf:BSQ88_10100

18. 3-Deoxy-Manno-Octulosonate-8-Phosphatase (rxn32076_c), EC 3.1.3.45
   3-Deoxy-D-manno-octulosonate8-phosphate + H2O → KDO + Phosphate  (cytosol)
   Genes: fnf:BSQ88_09685 or era:ERE_05920

19. CTP:3-deoxy-D-manno-octulosonate cytidylyltransferase (rxn02405_c), EC 2.7.7.38
   CTP + KDO → CMP-KDO + PPi + H+  (cytosol)
   Genes: fnf:BSQ88_06190